Pyruvate metabolism in Corynebacterium ulcerans 809
Subsystem of AGORA2 Corynebacterium ulcerans 809, a genome-scale metabolic model of Corynebacterium ulcerans 809, version 2.01. It holds 15 reactions and 21 genes.

reaction | equation | compartment | EC | gene rule | PMID
AACGLYDH: aldehyde dehydrogenase (aminoacetaldehyde, nad[c]) | Aminoacetaldehyde + Water + Nicotinamide adenine dinucleotide <-> Glycine + 2 proton + Nicotinamide adenine dinucleotide - reduced | cytosol | 1.2.1.3 | g.3796.peg.1234 | -
ALCD19: alcohol dehydrogenase (glycerol) | D-Glyceraldehyde + proton + Nicotinamide adenine dinucleotide - reduced <-> Glycerol + Nicotinamide adenine dinucleotide | cytosol | 1.1.1.1 | g.3796.peg.1022 or g.3796.peg.149 | -
DHAPT: Dihydroxyacetone phosphotransferase | glycerone + Phosphoenolpyruvate -> Dihydroxyacetone phosphate + Pyruvate | cytosol | 2.7.1.121 | g.3796.peg.197 or g.3796.peg.197 or g.3796.peg.756 or g.3796.peg.197 or g.3796.peg.874 | -
PFL: pyruvate formate lyase | Coenzyme A + Pyruvate -> Acetyl-CoA + Formate | cytosol | 2.3.1.54 | (g.3796.peg.1809 or g.3796.peg.1955) or g.3796.peg.1251 | -
ACCOACL: Acetyl-CoA:carbon-dioxide ligase (ADP-forming) | Acetyl-CoA + Carboxybiotin-carboxyl-carrier protein -> Holocarboxylase (biotin covalent bound to Lys residue of apoC) + Malonyl-CoA | cytosol | 6.4.1.2 | (g.3796.peg.1049 or g.3796.peg.1715) and (g.3796.peg.1049 or g.3796.peg.1715) | -
PTAr: phosphotransacetylase | Acetyl-CoA + hydrogenphosphate <-> Acetyl phosphate + Coenzyme A | cytosol | 2.3.1.8 | g.3796.peg.1456 | -
ACKr: acetate kinase | Acetate + ATP <-> Acetyl phosphate + ADP | cytosol | 2.7.2.1 | g.3796.peg.1387 | -
ACYP_2: acylphosphatase (2) | Acetyl phosphate + Water -> Acetate + proton + hydrogenphosphate | cytosol | 3.6.1.7 | g.3796.peg.457 | -
POX: pyruvate oxidase | Water + Pyruvate + Ubiquinone-8 -> Acetate + Carbon dioxide + Ubiquinol-8 | cytosol | 1.2.2.2 | g.3796.peg.1304 | -
GLYOX: Hydroxyacylglutathione Hydrolase | Water + (R)-S-lactoylglutathionate(1-) -> Reduced glutathione + proton + D-lactate | cytosol | 3.1.2.6 | g.3796.peg.654 | -
LACL: S lactate acetaldehyde lyase formate forming | L-lactate -> Acetaldehyde + Formate | cytosol | - | g.3796.peg.1985 or g.3796.peg.1597 | -
L_LACD: L-Lactate dehydrogenase, irreversible | 2 Ferricytochrome c + L-lactate -> 2 Ferrocytochrome C + 2 proton + Pyruvate | cytosol | - | g.3796.peg.1778 or g.3796.peg.1709 | -
L_LACD2: L-Lactate dehydrogenase (ubiquinone) | L-lactate + Ubiquinone-8 -> Pyruvate + Ubiquinol-8 | cytosol | 1.1.2.3 | g.3796.peg.1709 or g.3796.peg.1778 | -
L_LACD3: L-Lactate dehydrogenase (menaquinone) | L-lactate + Menaquinone 8 -> Menaquinol 8 + Pyruvate | cytosol | 1.1.2.3 | g.3796.peg.1778 or g.3796.peg.1709 | -
PPC: phosphoenolpyruvate carboxylase | Carbon dioxide + Water + Phosphoenolpyruvate -> proton + Oxaloacetate + hydrogenphosphate | cytosol | 4.1.1.31 | g.3796.peg.217 | -